AGORA 1.03 Bacillus flexus 27Col1.1E: Ascorbate and aldarate metabolism
Organism: Bacillus flexus 27Col1.1E
4 reactions and 3 genes.

- D-Galactarate => 5-Dehydro-4-deoxy-D-glucarate + Water in the cytosol. galactarate dehydratase (EC 4.2.1.42), encoded by g.209156.CDS.4536.
- 5-Dehydro-4-deoxy-D-glucarate + proton <=> 2,5-Dioxopentanoate + carbon dioxide + Water in the cytosol. 5-Dehydro-4-deoxy-D-glucarate hydro-lyase (decarboxylating), encoded by g.209156.CDS.4055.
- D-glucarate(2-) => 5-Dehydro-4-deoxy-D-glucarate + Water in the cytosol. glucarate dehydratase (EC 4.2.1.40), encoded by g.209156.CDS.4953.
- D-glucarate(2-) => 2-Dehydro-3-deoxy-D-glucarate + Water in the cytosol. D-glucarate hydro-lyase, encoded by g.209156.CDS.4953.

Genes: g.209156.CDS.4055, g.209156.CDS.4536, g.209156.CDS.4953